One subsystem of PlantCoreMetabolism v1.3.0 (NAMlab/PlantEd), a genome-scale metabolic model of an organism or community that the file does not name: 6 reactions.

reaction | equation | compartment | EC | gene rule | PMID
METHYLENETHFDEHYDROG-NADP-RXN:Methylenetetrahydrofolate dehydrogenase (NADP+) | NADP + METHYLENE-THF → NADPH + 5-10-METHENYL-THF | cytoplasm | 1.5.1.5 | - | -
METHENYLTHFCYCLOHYDRO-RXN:Methenyltetrahydrofolate cyclohydrolase | 5-10-METHENYL-THF + H2O → H+ + 10-FORMYL-THF | cytoplasm | 3.5.4.9 | - | -
METHYLENETHFDEHYDROG-NADP-RXN:Methylenetetrahydrofolate dehydrogenase (NADP+) | NADP + METHYLENE-THF → NADPH + 5-10-METHENYL-THF | cytoplasm | 1.5.1.5 | - | -
METHENYLTHFCYCLOHYDRO-RXN:Methenyltetrahydrofolate cyclohydrolase | 5-10-METHENYL-THF + H2O → H+ + 10-FORMYL-THF | cytoplasm | 3.5.4.9 | - | -
METHYLENETHFDEHYDROG-NADP-RXN:Methylenetetrahydrofolate dehydrogenase (NADP+) | NADP + METHYLENE-THF → NADPH + 5-10-METHENYL-THF | cytoplasm | 1.5.1.5 | - | -
METHENYLTHFCYCLOHYDRO-RXN:Methenyltetrahydrofolate cyclohydrolase | 5-10-METHENYL-THF + H2O → H+ + 10-FORMYL-THF | cytoplasm | 3.5.4.9 | - | -

Subsystem: formaldehydeoxidationV(tetrahydrofolatepathway)